. (ModelSEED/MicrobiomeNotebooks): genome-scale metabolic model of Intestinibacter bartlettii DSM 16795
File Clostridium-bartlettii-DSM-16795-MAF-2 in the GitHub repository ModelSEED/MicrobiomeNotebooks.

The model has 1151 reactions, 1079 metabolites and 759 genes. Metabolites by compartment: cytosol 946, extracellular 133.
The model file names no subsystems; reactions are grouped by the subsystem or pathway that their identifiers have in BiGG, VMH, KEGG or MetaCyc, so a group may be only a fragment of its pathway.

Subsystems (reactions, genes):
- Reactions with no subsystem: 238, 209
- Exchange and demand reactions: 137, 0
- Transport: 134, 143
- Pyrimidine metabolism: 63, 40
- Purine metabolism: 62, 48
- Porphyrin and chlorophyll metabolism: 35, 25
- Fatty acid biosynthesis: 33, 11
- Glycine, serine and threonine metabolism: 20, 22
- Cysteine and methionine metabolism: 17, 23
- Arginine and proline metabolism: 17, 15
- Alanine, aspartate and glutamate metabolism: 17, 31
- Folate biosynthesis: 16, 13
- Methane metabolism: 16, 7
- Nicotinate and nicotinamide metabolism: 16, 15
- Lysine biosynthesis: 15, 13
- Phenylalanine, tyrosine and tryptophan biosynthesis: 15, 15
- Histidine metabolism: 14, 17
- Valine, leucine and isoleucine biosynthesis: 14, 10
- Glycolysis / Gluconeogenesis: 14, 24
- Pantothenate and CoA biosynthesis: 13, 8
- Terpenoid backbone biosynthesis: 13, 9
- Pentose phosphate pathway: 13, 13
- One carbon pool by folate: 11, 12
- Galactose metabolism: 10, 6
- Riboflavin metabolism: 10, 5
- Thiamine metabolism: 10, 10
- Glycerophospholipid metabolism: 9, 2
- Pentose and glucuronate interconversions: 8, 5
- Peptidoglycan biosynthesis: 7, 5
- Amino sugar and nucleotide sugar metabolism: 7, 5
- Glyoxylate and dicarboxylate metabolism: 6, 12
- molybdenum cofactor biosynthesis: 6, 7
- biotin biosynthesis I: 6, 4
- methanofuran biosynthesis: 6, 0
- Nitrogen metabolism: 5, 5
- Citrate cycle (TCA cycle): 5, 8
- Vitamin B6 metabolism: 5, 4
- Pyruvate metabolism: 5, 6
- Starch and sucrose metabolism: 4, 3
- Glycerolipid metabolism: 4, 5
- Fructose and mannose metabolism: 4, 6
- beta-Alanine metabolism: 4, 2
- archaetidylserine and archaetidylethanolamine biosynthesis: 4, 0
- Propanoate metabolism: 3, 4
- D-Glutamine and D-glutamate metabolism: 3, 3
- Glutathione metabolism: 3, 10
- Taurine and hypotaurine metabolism: 2, 1
- Phenylalanine metabolism: 2, 10
- Carbon fixation in photosynthetic organisms: 2, 5
- Lipoic acid metabolism: 2, 1
- Biotin metabolism: 2, 1
- adenosylcobalamin biosynthesis II (aerobic): 2, 1
- D-Alanine metabolism: 2, 4
- Streptomycin biosynthesis: 2, 2
- Butanoate metabolism: 2, 4
- thiazole biosynthesis II (aerobic bacteria): 2, 2
- reductive acetyl coenzyme A pathway I (homoacetogenic bacteria): 2, 3
- bis(guanylyl molybdenum cofactor) biosynthesis: 2, 2
- thiazole biosynthesis I (facultative anaerobic bacteria): 2, 2
- coenzyme M biosynthesis I: 2, 0
- Valine, leucine and isoleucine degradation: 2, 0
- archaetidylinositol biosynthesis: 2, 0
- S-adenosyl-L-methionine cycle I: 1, 1
- (aminomethyl)phosphonate degradation: 1, 2
- Cyanoamino acid metabolism: 1, 3
- L-lysine biosynthesis I: 1, 2
- glycerol degradation I: 1, 1
- superoxide radicals degradation: 1, 2
- superpathway of chorismate metabolism: 1, 1
- Ubiquinone and other terpenoid-quinone biosynthesis: 1, 8
- rubber biosynthesis: 1, 1
- glycerol degradation V: 1, 1
- aerobic respiration I (cytochrome c): 1, 1
- acetoin degradation: 1, 2
- ophiobolin F biosynthesis: 1, 1
- Sulfur metabolism: 1, 3
- Selenocompound metabolism: 1, 1
- Benzoate degradation: 1, 1
- arsenic detoxification (mammals): 1, 1
- superpathway of histidine, purine, and pyrimidine biosynthesis: 1, 1
- Lipopolysaccharide biosynthesis: 1, 2
- 9-decynoate biosynthesis: 1, 2
- sedoheptulose bisphosphate bypass: 1, 1
- lactate biosynthesis (archaea): 1, 2
- base-degraded thiamine salvage: 1, 1
- cytidylyl molybdenum cofactor biosynthesis: 1, 1
- pyruvate fermentation to acetate and lactate I: 1, 1
- methanogenesis from methanol: 1, 1
- superpathway of branched chain amino acid biosynthesis: 1, 1
- thiamine diphosphate biosynthesis I (E. coli): 1, 2
- prenylated FMNH2 biosynthesis: 1, 1
- guanylyl molybdenum cofactor biosynthesis: 1, 2
- L-lysine degradation V: 1, 1
- methylerythritol phosphate pathway I: 1, 1
- Entner-Doudoroff pathway III (semi-phosphorylative): 1, 1
- thioredoxin pathway: 1, 3
- glycogen degradation I: 1, 2
- thiazole component of thiamine diphosphate biosynthesis I: 1, 4
- tetrahydromethanopterin biosynthesis: 1, 1
- Lysine degradation: 1, 0
- Tryptophan metabolism: 1, 0
- aminopropanol phosphate biosynthesis II: 1, 0
- L-lysine degradation VII: 1, 0
- Tyrosine metabolism: 1, 0

Biomass reaction GramNegativeBiomass: 0.0332 DNA + 0.6256 Protein + 0.2202 mRNA + 0.00548423 CoM + 0.00548423 5-O-({[(2S)-1-{[(1S)-1-carboxylato-4-{[(1S)-1-carboxylato-4-{[(1S)-1,3-dicarboxylatopropyl]amino}-4-oxobutyl]amino}-4-oxobutyl]amino}-1-oxopropan-2-yl]oxy}phosphinato)-1-deoxy-1-(8-hydroxy-2,4-dioxo-2H-pyrimido[4,5-b]quinolin-3-id-10(4H)-yl)-D-ribitol + 0.00548423 Calomide + 0.00548423 HTP + 0.00548423 Tetrahydrofolate + 0.00548423 Acetyl-CoA + 0.00548423 CoA + 0.00548423 NAD + 0.00548423 NADH + 0.00548423 NADP + 0.00548423 NADPH + 0.00548423 Succinyl-CoA + 0.00548423 methanofuran b + 0.00548423 Putrescine + 0.00548423 Spermidine + 0.00548423 ACP + 0.0106068 2,3-bis-O-geranylgeranyl-sn-glycero-1-phosphoethanolamine + 0.0106068 (2S)-2,3-bis{[(3R,7R,11R)-3,7,11,15-tetramethylhexadecyl]oxy}propyl (1S,2R,3S,4S,5R,6R)-2,3,4,6-tetrahydroxy-5-(phosphonatooxy)cyclohexyl phosphate + 0.0106068 2,3-O-diphytanyl-sn-glycero-1-phospho-myo-inositol + 0.0106068 2,3-O-phytanyl-sn-glycero-1-phosphoethanolamine + 0.0106068 (2S,8S,12E,16E,20E)-2-azaniumyl-13,17,21,25-tetramethyl-5-oxido-8-{[(2E,6E,10E)-3,7,11,15-tetramethylhexadeca-2,6,10,14-tetraen-1-yl]oxy}-4,6,10-trioxa-5-phosphahexacosa-12,16,20,24-tetraen-1-oate 5-oxide + 0.0106068 (2S,8S,13R,17R,21R)-2-azaniumyl-13,17,21,25-tetramethyl-5-oxido-8-{[(3R,7R,11R)-3,7,11,15-tetramethylhexadecyl]oxy}-4,6,10-trioxa-5-phosphahexacosan-1-oate 5-oxide + 0.00432681 UDP-glucose + 0.00432681 UDP-galactose + 0.00432681 UDP-N-acetyl-D-galactosamine + 0.00432681 UDPglucuronate + 40 ATP + 40 H2O => 0.00548423 Dimethylbenzimidazole + 0.00548423 Cobinamide + 39.9945 ADP + 0.00548423 apo-ACP + 39.9945 Phosphate + 40 H+ + Biomass